Nucleotide salvage pathway in Streptococcus agalactiae GB00865
Subsystem of AGORA2 Streptococcus agalactiae GB00865, a genome-scale metabolic model of Streptococcus agalactiae GB00865, version 2.01. It holds 4 reactions and 9 genes.

1. Adenine Phosphoribosyltransferase (ADPT), EC 2.4.2.7, 2.4.2.8
   Adenine + 5-Phospho-alpha-D-ribose 1-diphosphate -> AMP + Diphosphate  (cytosol)
   Genes: QOR44_RS06015 or SAG0341_RS119470
   Rhea 16612; KEGG R00190; MetaNetX MNXR95482

2. Guanine Phosphoribosyltransferase (GUAPRT), EC 2.4.2.22, 2.4.2.7, 2.4.2.8
   Guanine + 5-Phospho-alpha-D-ribose 1-diphosphate -> GMP + Diphosphate  (cytosol)
   Genes: SAG0341_RS117040 or hpt
   Rhea 25427; KEGG R01229; MetaNetX MNXR100409

3. Hypoxanthine Phosphoribosyltransferase (Hypoxanthine) (HXPRT), EC 2.4.2.8
   Hypoxanthine + 5-Phospho-alpha-D-ribose 1-diphosphate -> IMP + Diphosphate  (cytosol)
   Genes: SAG0341_RS117040 or hpt
   Rhea 17976; KEGG R01132; MetaNetX MNXR100752

4. uracil phosphoribosyltransferase (UPPRT), EC 2.4.2.9
   5-Phospho-alpha-D-ribose 1-diphosphate + uracil -> Diphosphate + UMP  (cytosol)
   Genes: SAG0341_RS121550 and (WP_000103845.1 or QOR44_RS02145 or SAG0341_RS121550 or SAG0341_RS116510 or upp)
   KEGG R00966; MetaNetX MNXR105142